439334.678 (emmamglass/ProbioticsAndWomensHealth): Carbon fixation in photosynthetic organisms
Organism: Mycobacterium avium subsp. hominissuis
3 reactions and 5 genes.
The model file names no subsystems; reactions are grouped by the subsystem or pathway that their identifiers have in BiGG, VMH, KEGG or MetaCyc, so a group may be only a fragment of its pathway.
Gene identifiers with a prefix, such as mav:MAV_3327, appear to be sequence matches in KEGG and can belong to other species.

1. Transketolase, Putative (rxn31366_c), EC 2.2.1.1
   D-fructose-6-phosphate + Glyceraldehyde3-phosphate <-> D-Erythrose4-phosphate + D-Xylulose5-phosphate  (cytosol)
   Genes: mav:MAV_3327 or rfa:A3L23_04943 or apv:Apar_0129

2. Sedoheptulose 1,7-Bisphosphate D-Glyceraldehyde-3-Phosphate-Lyase (rxn31868_c), EC 4.1.2.-, 4.1.2.13
   Glycerone-phosphate + D-Erythrose4-phosphate <-> Sedoheptulose 1,7-bisphosphate  (cytosol)
   Genes: mav:MAV_5271

3. D-fructose-6-phosphate D-erythrose-4-phosphate-lyase (adding phosphate, acetyl-phosphate-forming) (rxn15060_c), EC 4.1.2.22
   6-O-phosphonato-beta-D-fructofuranose + Phosphate -> H2O + Acetylphosphate + D-Erythrose4-phosphate  (cytosol)
   Genes: mpa:MAP_1573c